Fatty acid biosynthesis in Rickettsia prowazekii str. Madrid E
Subsystem of KBase model GCF_000195735.1, a genome-scale metabolic model of Rickettsia prowazekii str. Madrid E. It holds 28 reactions and 6 genes.
The model file names no subsystems; reactions are grouped by the subsystem or pathway that their identifiers have in BiGG, VMH, KEGG or MetaCyc, so a group may be only a fragment of its pathway.

reaction | equation | compartment | EC | gene rule | PMID
rxn06672_c0: biotin-carboxyl-carrier-protein:carbon-dioxide ligase (ADP-forming) | ATP + H2CO3 + Holo-[carboxylase] ⇌ ADP + Phosphate + H+ + Carboxybiotin-carboxyl-carrier protein | cytosol | 6.3.4.14 | RP618 | -
rxn05324_c0: Dodecanoyl-[acyl-carrier protein]:malonyl-CoA C-acyltransferase(decarboxylating, oxoacyl- and enoyl-reducing) | NADH + 2 H+ + (2E)-Dodecenoyl-[acp] → NAD + Dodecanoyl-ACP | cytosol | 1.3.1.9, 2.3.1.86 | RP365 | -
rxn05345_c0: dodecanoyl-[acyl-carrier-protein]:malonyl-[acyl-carrier-protein] C-acyltransferase (decarboxylating) | Dodecanoyl-ACP + Malonyl-acyl-carrierprotein- → CO2 + 3-oxotetradecanoyl-acp + ACP | cytosol | 2.3.1.179, 2.3.1.180, 2.3.1.41 | RP764 and RP772 | -
rxn05342_c0: (3R)-3-Hydroxytetradecanoyl-[acyl-carrier-protein]:NADP+ oxidoreductase | NADP + HMA ⇌ NADPH + 3-oxotetradecanoyl-acp | cytosol | 1.1.1.100, 2.3.1.85, 2.3.1.86 | RP762 | -
rxn05458_c0: [Acyl-carrier-protein] acetyltransferase | CoA + H+ + hexadecanoyl-acp ⇌ Palmitoyl-CoA + ACP | cytosol | - | RP735 | -
rxn05465_c0: Malonyl-CoA:[acyl-carrier-protein] S-malonyltransferase | H+ + Malonyl-CoA + ACP ⇌ CoA + Malonyl-acyl-carrierprotein- | cytosol | 2.3.1.39, 2.3.1.85, 2.3.1.86 | RP735 | -
rxn05346_c0: butyryl-[acyl-carrier protein]:malonyl-[acyl-carrier-protein] C-acyltransferase (decarboxylating) | Butyryl-ACP + Malonyl-acyl-carrierprotein- → CO2 + 3-Oxohexanoyl-[acp] + ACP | cytosol | 2.3.1.179, 2.3.1.180, 2.3.1.41 | RP764 and RP772 | -
rxn05337_c0: (3R)-3-Hydroxyhexanoyl-[acyl-carrier-protein]:NADP+ oxidoreductase | NADP + D-3-Hydroxyhexanoyl-[acp] ⇌ NADPH + 3-Oxohexanoyl-[acp] | cytosol | 1.1.1.100, 2.3.1.85, 2.3.1.86 | RP762 | -
rxn05349_c0: acetyl-CoA:[acyl-carrier-protein] S-acetyltransferase | Acetyl-CoA + ACP ⇌ CoA + Acetyl-ACP | cytosol | 2.3.1.179, 2.3.1.180, 2.3.1.38 | RP764 and RP772 | -
rxn05347_c0: Acyl-[acyl-carrier-protein]:malonyl-[acyl-carrier-protein] C-acyltransferase (decarboxylating) | Malonyl-acyl-carrierprotein- + Acetyl-ACP → CO2 + Acetoacetyl-ACP + ACP | cytosol | 2.3.1.179, 2.3.1.180, 2.3.1.41 | RP764 and RP772 | -
rxn05339_c0: (3R)-3-Hydroxybutanoyl-[acyl-carrier protein]:NADP+ oxidoreductase | NADP + (R)-3-Hydroxybutanoyl-[acyl-carrier protein] ⇌ NADPH + Acetoacetyl-ACP | cytosol | 1.1.1.100, 2.3.1.85, 2.3.1.86 | RP762 | -
rxn09436_c0: fatty-acyl-ACP synthase (n-C14:0ACP), mitochondrial | H2O + 2 NADP + CO2 + Myristoyl-ACP + ACP → 2 NADPH + 2 H+ + Dodecanoyl-ACP + Malonyl-acyl-carrierprotein- | cytosol | - | - | -
rxn05350_c0: hexanoyl-[acyl-carrier protein]:malonyl-[acyl-carrier-protein] C-acyltransferase (decarboxylating) | H+ + Hexanoyl-ACP + Malonyl-acyl-carrierprotein- → CO2 + 3-oxooctanoyl-acp + ACP | cytosol | 2.3.1.179, 2.3.1.180, 2.3.1.41 | RP764 and RP772 | -
rxn05341_c0: (3R)-3-Hydroxyoctanoyl-[acyl-carrier-protein]:NADP+ oxidoreductase | NADP + (R)-3-Hydroxyoctanoyl-[acyl-carrier protein] ⇌ NADPH + H+ + 3-oxooctanoyl-acp | cytosol | 1.1.1.100, 2.3.1.85, 2.3.1.86 | RP762 | -
rxn05348_c0: Decanoyl-[acyl-carrier protein]:malonyl-[acyl-carrier-protein] C-acyltransferase (decarboxylating) | Decanoyl-ACP + Malonyl-acyl-carrierprotein- → CO2 + 3-oxododecanoyl-acp + ACP | cytosol | 2.3.1.179, 2.3.1.180, 2.3.1.41 | RP764 and RP772 | -
rxn05340_c0: (3R)-3-Hydroxydodecanoyl-[acyl-carrier-protein]:NADP+ oxidoreductase | NADP + D-3-Hydroxydodecanoyl-[acp] ⇌ NADPH + 3-oxododecanoyl-acp | cytosol | 1.1.1.100, 2.3.1.85, 2.3.1.86 | RP762 | -
rxn05344_c0: Tetradecanoyl-[acyl-carrier protein]:malonyl-[acyl-carrier-protein] C-acyltransferase (decarboxylating) | Myristoyl-ACP + Malonyl-acyl-carrierprotein- → CO2 + 3-oxohexadecanoyl-acp + ACP | cytosol | 2.3.1.179, 2.3.1.180, 2.3.1.41 | RP764 and RP772 | -
rxn05336_c0: (3R)-3-Hydroxypalmitoyl-[acyl-carrier-protein]:NADP+ oxidoreductase | NADP + R-3-hydroxypalmitoyl-acyl-carrierprotein- ⇌ NADPH + 3-oxohexadecanoyl-acp | cytosol | 1.1.1.100, 2.3.1.85, 2.3.1.86 | RP762 | -
rxn05343_c0: Octanoyl-[acyl-carrier protein]:malonyl-[acyl-carrier-protein] C-acyltransferase (decarboxylating) | Octanoyl-ACP + Malonyl-acyl-carrierprotein- → CO2 + 3-oxodecanoyl-acp + ACP | cytosol | 2.3.1.179, 2.3.1.180, 2.3.1.41 | RP764 and RP772 | -
rxn05338_c0: (3R)-3-Hydroxydecanoyl-[acyl-carrier-protein]:NADP+ oxidoreductase | NADP + (R)-3-Hydroxydecanoyl-[acyl-carrier protein] ⇌ NADPH + H+ + 3-oxodecanoyl-acp | cytosol | 1.1.1.100, 2.3.1.85, 2.3.1.86 | RP762 | -
rxn05327_c0: Decanoyl-[acyl-carrier protein]:malonyl-CoA C-acyltransferase(decarboxylating, oxoacyl- and enoyl-reducing) | NADH + 2 H+ + (2E)-Decenoyl-[acp] → NAD + Decanoyl-ACP | cytosol | 1.3.1.9, 2.3.1.86 | RP365 | -
rxn05322_c0: Butyryl-[acyl-carrier protein]:malonyl-CoA C-acyltransferase(decarboxylating, oxoacyl- and enoyl-reducing) | NADH + 2 H+ + But-2-enoyl-[acyl-carrier protein] → NAD + Butyryl-ACP | cytosol | 1.3.1.9, 2.3.1.86 | RP365 | -
rxn07579_c0: rxn07579 | NADH + H+ + (2E)-Octadecenoyl-[acp] ⇌ NAD + Stearoyl-[acyl-carrier protein] | cytosol | 1.3.1.-, 1.3.1.9 | RP365 | -
rxn05325_c0: Octanoyl-[acyl-carrier protein]:malonyl-CoA C-acyltransferase(decarboxylating, oxoacyl- and enoyl-reducing) | NADH + H+ + (2E)-Octenoyl-[acp] → NAD + Octanoyl-ACP | cytosol | 1.3.1.9, 2.3.1.86 | RP365 | -
rxn05328_c0: Hexadecanoyl-[acyl-carrier protein]:malonyl-CoA C-acyltransferase(decarboxylating, oxoacyl- and enoyl-reducing) | NADH + H+ + (2E)-Hexadecenoyl-[acp] → NAD + hexadecanoyl-acp | cytosol | 1.3.1.9, 2.3.1.86 | RP365 | -
rxn05323_c0: Tetradecanoyl-[acyl-carrier protein]:malonyl-CoA C-acyltransferase(decarboxylating, oxoacyl- and enoyl-reducing) | NADH + 2 H+ + (2E)-Tetradecenoyl-[acp] → NAD + Myristoyl-ACP | cytosol | 1.3.1.9, 2.3.1.86 | RP365 | -
rxn05326_c0: Hexanoyl-[acyl-carrier protein]:malonyl-CoA C-acyltransferase(decarboxylating, oxoacyl- and enoyl-reducing) | NADH + H+ + (2E)-Hexenoyl-[acp] → NAD + Hexanoyl-ACP | cytosol | 1.3.1.9, 2.3.1.86 | RP365 | -
rxn09460_c0: Myristicoyl-CoA desaturase (n-C14:0CoA -> n-C14:1CoA) | 2 H2O + NADP + Tetradecenoyl-CoA → NADPH + O2 + 2 H+ + Myristoyl-CoA | cytosol | - | - | -

Genes: RP764, RP772, RP618, RP365, RP735, RP762